Path2Models BMID000000141836: Tyrosine metabolism
Organism: Bacillus subtilis (strain 168)
8 reactions and 6 genes.
The model assigns no subsystems; reactions are grouped by the KEGG pathway of their KEGG reaction, so a group may be only a fragment of its pathway. Arrows are two-way because the pipeline did not curate directions.

1. Succinate-semialdehyde:NADP+ oxidoreductase (MNXR4910_i), EC 1.2.1.16, 1.2.1.79
   2 H(+) + succinate(2-) + NADPH <-> 4-oxobutanoate + H2O + NADP(+)  (intracellular)
   Genes: gabD
   KEGG R00714

2. Succinate-semialdehyde:NAD+ oxidoreductase (MNXR4909_i), EC 1.2.1.16, 1.2.1.24
   2 H(+) + NADH(2-) + succinate(2-) <-> 4-oxobutanoate + H2O + NAD(+)  (intracellular)
   Genes: gabD
   KEGG R00713

3. 3,4-dihydroxyphenylethyleneglycol:NAD+ oxidoreductase (MNXR111_i), EC 1.1.1.1
   3,4-dihydroxyphenylethyleneglycol + NAD(+) <-> H(+) + NADH(2-) + 3,4-dihydroxymandelaldehyde  (intracellular)
   Genes: adhB
   KEGG R04880

4. 4-hydroxyphenylacetate,NADH:oxygen oxidoreductase (3-hydroxylating) (MNXR10295_i), EC 1.14.14.9
   H2O + (3,4-dihydroxyphenyl)acetate + NAD(+) <-> H(+) + NADH(2-) + dioxygen + 4-hydroxyphenylacetate  (intracellular)
   Genes: yoaI
   KEGG R02698

5. 3-Hydroxyphenylacetate,NADH:oxygen oxidoreductase (3-hydroxylating) (MNXR15304_i), EC 1.14.14.9
   H2O + (3,4-dihydroxyphenyl)acetate + NAD(+) <-> H(+) + NADH(2-) + 3-hydroxyphenylacetate + dioxygen  (intracellular)
   Genes: yoaI
   KEGG R03299

6. L-Tyrosine:oxygen oxidoreductase (deaminating) (MNXR14134_i), EC 1.4.3.2
   H(+) + H2O + dioxygen + L-tyrosine zwitterion <-> H(+) + NH4(+) + 3-(4-hydroxyphenyl)pyruvate + hydrogen peroxide  (intracellular)
   Genes: yhdR or aspB or hisC
   KEGG R00729

7. L-tyrosine:2-oxoglutarate aminotransferase (MNXR32524_i), EC 2.6.1.1, 2.6.1.5, 2.6.1.57, 2.6.1.9
   2-oxoglutarate + L-tyrosine zwitterion <-> 3-(4-hydroxyphenyl)pyruvate + L-glutamate  (intracellular)
   Genes: yhdR or aspB or hisC
   KEGG R00734

8. L-tyrosine:pyruvate aminotransferase (MNXR18726_i), EC 2.6.1.58
   pyruvate + L-tyrosine zwitterion <-> 3-(4-hydroxyphenyl)pyruvate + L-alanine zwitterion  (intracellular)
   Genes: yhdR or aspB or hisC
   KEGG R09254